One subsystem of AGORA2 Shigella sonnei Ss046, a genome-scale metabolic model of Shigella sonnei Ss046, version 2.01: 19 reactions and 11 genes.

- L-alanine + H+ + Pimeloyl-CoA <-> 8-Amino-7-oxononanoate + CO2 + CoA in the cytosol. 8-amino-7-oxononanoate synthase (EC 2.3.1.47), no gene assigned. MetaNetX MNXR733.
- 8-Amino-7-oxononanoate + S-Adenosyl-L-methionine <-> S-Adenosyl-4-methylthio-2-oxobutanoate + 7,8-Diaminononanoate in the cytosol. adenosylmethionine-8-amino-7-oxononanoate transaminase (EC 2.6.1.62), encoded by 300269.12.875.peg. MetaNetX MNXR700.
- ATP + CO2 + 7,8-Diaminononanoate -> ADP + Dethiobiotin + 3 H+ + phosphate in the cytosol. dethiobiotin synthase (EC 6.3.3.3), encoded by 300269.12.1870.peg or 300269.12.879.peg. MetaNetX MNXR1455.
- S-Adenosyl-L-methionine + Dethiobiotin + Sulfur -> Biotin + 5-Deoxyadenosine + H+ + L-methionine in the cytosol. Biotin synthase (EC 2.8.1.6), encoded by 300269.12.876.peg. MetaNetX MNXR81823.
- L-alanine + H+ + Pimeloyl-ACP <-> 8-Amino-7-oxononanoate + acyl carrier protein + CO2 in the cytosol. 8-amino-7-oxononanoate synthase (pimeloyl-ACP) (EC 2.3.1.47), encoded by 300269.11.peg.845.
- d-biotin d-sulfoxide + H+ + NADH -> Biotin + H2O + NAD+ in the cytosol. Biotin sulfoxide reductase (EC 1.-.-.-), encoded by g.720.peg.3168. MetaNetX MNXR26767.
- d-biotin d-sulfoxide + H+ + NADPH -> Biotin + H2O + NADP+ in the cytosol. Biotin sulfoxide reductase (EC 1.-.-.-), encoded by g.720.peg.3168. MetaNetX MNXR26768.
- Holocarboxylase (biotin covalent bound to Lys residue of apoC) + ATP + Bicarbonate -> ADP + Carboxybiotin-carboxyl-carrier protein + H+ + phosphate in the cytosol. biotin-carboxyl-carrier-protein:carbon-dioxide ligase (ADP-forming), encoded by g.720.peg.4869 and g.720.peg.3511 and unknown gene and g.720.peg.3631.
- Biocytin + H2O -> Biotin + L-lysine in the cytosol. Biotinidase (Biotin) (EC 3.5.1.12), encoded by g.720.peg.4607. MetaNetX MNXR96331.
- S-Adenosyl-L-methionine + Malonyl-CoA -> S-Adenosyl-L-homocysteine + Malonyl-CoA methyl ester in the cytosol. Malonyl-CoA methyltransferase BioC (EC 2.1.1.197), no gene assigned.
- H+ + Malonyl-[acyl-carrier protein] + Malonyl-CoA methyl ester -> 3-ketoglutaryl-ACP methyl ester + CO2 + CoA in the cytosol. Malonyl-CoA condensation catalyzed by FabH, no gene assigned.
- 3-ketoglutaryl-ACP methyl ester + H+ + NADPH -> 3-hydroxyglutaryl-ACP methyl ester + NADP+ in the cytosol. 3-ketoacyl-ACP-reductase (FabG), no gene assigned.
- 3-hydroxyglutaryl-ACP methyl ester -> Enoylglutaryl-ACP methyl ester + H2O in the cytosol. 3-hydroxyacyl-ACP-dehydratase (FabZ), no gene assigned.
- Enoylglutaryl-ACP methyl ester + H+ + NADPH -> Glutaryl-ACP methyl ester + NADP+ in the cytosol. Enoyl-ACP-reductase (FabI), no gene assigned.
- Glutaryl-ACP methyl ester + H+ + Malonyl-[acyl-carrier protein] -> 3-ketopimeloyl-ACP methyl ester + acyl carrier protein + CO2 in the cytosol. Glutaryl-ACP condensation catalyzed by FabB or FabF, no gene assigned.
- 3-ketopimeloyl-ACP methyl ester + H+ + NADPH -> 3-hydroxypimeloyl-ACP methyl ester + NADP+ in the cytosol. 3-ketoacyl-ACP-reductase (FabG), no gene assigned.
- 3-hydroxypimeloyl-ACP methyl ester -> Enoylpimeloyl-ACP methyl ester + H2O in the cytosol. 3-hydroxyacyl-ACP-dehydratase (FabZ), no gene assigned.
- Enoylpimeloyl-ACP methyl ester + H+ + NADPH -> NADP+ + Pimeloyl-ACP methyl ester in the cytosol. Enoyl-ACP-reductase (FabI), no gene assigned.
- H2O + Pimeloyl-ACP methyl ester -> H+ + methanol + Pimeloyl-ACP in the cytosol. Cleavage of ester from pimeloyl-ACP methyl ester (BioH) (EC 3.1.1.85), encoded by 300269.12.4192_4.peg.

Genes: 300269.12.875.peg, 300269.11.peg.845, g.720.peg.3168, g.720.peg.4869, g.720.peg.3511, g.720.peg.3631, g.720.peg.4607, 300269.12.876.peg, 300269.12.1870.peg, 300269.12.879.peg, 300269.12.4192_4.peg

Subsystem: Biotin metabolism